# Glycolysis / Gluconeogenesis - Streptococcus agalactiae NGBS572
KEGG pathway sagg00010
Organism: Streptococcus agalactiae NGBS572 (Prokaryotes > Bacteria > Bacilli > Streptococcus)
The steps and any description are KEGG's general ones. This genome's genes are matched to them by orthology.
Class: Metabolism > Carbohydrate metabolism

Glycolysis (Embden-Meyerhof pathway), glucose => pyruvate (module M00001, complete in this genome)
1) alpha-D-Glucose => alpha-D-Glucose 6-phosphate. ATP + alpha-D-Glucose <=> ADP + alpha-D-Glucose 6-phosphate (R01786, EC 2.7.1.2). Catalysed by glucokinase: EN73_02820.
2) alpha-D-Glucose 6-phosphate <=> D-Fructose 6-phosphate (R13199, EC 5.3.1.9). Catalysed by glucose-6-phosphate isomerase: pgi (EN73_02305).
3) D-Fructose 6-phosphate => D-Fructose 1,6-bisphosphate. ATP + D-Fructose 6-phosphate <=> ADP + D-Fructose 1,6-bisphosphate (R00756, EC 2.7.1.11). Catalysed by 6-phosphofructokinase 1: EN73_05005.
4) D-Fructose 1,6-bisphosphate <=> Glycerone phosphate + D-Glyceraldehyde 3-phosphate (R01068, EC 4.1.2.13). Catalysed by fructose-bisphosphate aldolase, class II: EN73_00880.
5) Glycerone phosphate <=> D-Glyceraldehyde 3-phosphate. D-Glyceraldehyde 3-phosphate <=> Glycerone phosphate (R01015, EC 5.3.1.1). Catalysed by triosephosphate isomerase (TIM): EN73_04255.
6) D-Glyceraldehyde 3-phosphate <=> 3-Phospho-D-glyceroyl phosphate. D-Glyceraldehyde 3-phosphate + Orthophosphate + NAD+ <=> 3-Phospho-D-glyceroyl phosphate + NADH + H+ (R01061, EC 1.2.1.12). Catalysed by glyceraldehyde 3-phosphate dehydrogenase (phosphorylating): EN73_08665.
7) 3-Phospho-D-glyceroyl phosphate <=> 3-Phospho-D-glycerate. ATP + 3-Phospho-D-glycerate <=> ADP + 3-Phospho-D-glyceroyl phosphate (R01512, EC 2.7.2.3). Catalysed by phosphoglycerate kinase: EN73_08655.
8) 3-Phospho-D-glycerate <=> 2-Phospho-D-glycerate. 2-Phospho-D-glycerate <=> 3-Phospho-D-glycerate (R01518, EC 5.4.2.11). Catalysed by 2,3-bisphosphoglycerate-dependent phosphoglycerate mutase: EN73_04260.
9) 2-Phospho-D-glycerate <=> Phosphoenolpyruvate. 2-Phospho-D-glycerate <=> Phosphoenolpyruvate + H2O (R00658, EC 4.2.1.11). Catalysed by enolase 1/2/3: EN73_03675.
10) Phosphoenolpyruvate => Pyruvate. ATP + Pyruvate <=> ADP + Phosphoenolpyruvate (R00200, EC 2.7.1.40). Catalysed by pyruvate kinase: EN73_05010.

Pyruvate oxidation, pyruvate => acetyl-CoA (module M00307, complete in this genome)
1) Pyruvate + Thiamin diphosphate => 2-(alpha-Hydroxyethyl)thiamine diphosphate. Pyruvate + Thiamin diphosphate <=> 2-(alpha-Hydroxyethyl)thiamine diphosphate + CO2 (R00014, EC 1.2.4.1). Catalysed by pyruvate dehydrogenase E1 component subunit alpha: EN73_04825; pyruvate dehydrogenase E1 component subunit beta: EN73_04830.
2) 2-(alpha-Hydroxyethyl)thiamine diphosphate + Enzyme N6-(lipoyl)lysine <=> [Dihydrolipoyllysine-residue acetyltransferase] S-acetyldihydrolipoyllysine + Thiamin diphosphate (R03270, EC 1.2.4.1). Catalysed by pyruvate dehydrogenase E1 component subunit alpha: EN73_04825; pyruvate dehydrogenase E1 component subunit beta: EN73_04830.
3) [Dihydrolipoyllysine-residue acetyltransferase] S-acetyldihydrolipoyllysine <=> Acetyl-CoA + Enzyme N6-(dihydrolipoyl)lysine. Acetyl-CoA + Enzyme N6-(dihydrolipoyl)lysine <=> CoA + [Dihydrolipoyllysine-residue acetyltransferase] S-acetyldihydrolipoyllysine (R02569, EC 2.3.1.12). Catalysed by pyruvate dehydrogenase E2 component (dihydrolipoyllysine-residue acetyltransferase): EN73_04835.
* Alternative to steps 1-3: Pyruvate => Acetyl-CoA. Pyruvate + CoA + NAD+ <=> Acetyl-CoA + CO2 + NADH + H+ (R00209, EC 1.2.1.104). Catalysed by pyruvate dehydrogenase E1 component subunit alpha: EN73_04825; pyruvate dehydrogenase E1 component subunit beta: EN73_04830; dihydrolipoyl dehydrogenase: EN73_04840; pyruvate dehydrogenase E2 component (dihydrolipoyllysine-residue acetyltransferase): EN73_04835.
4) Enzyme N6-(dihydrolipoyl)lysine <=> Enzyme N6-(lipoyl)lysine. Enzyme N6-(dihydrolipoyl)lysine + NAD+ <=> Enzyme N6-(lipoyl)lysine + NADH + H+ (R07618, EC 1.8.1.4). Catalysed by dihydrolipoyl dehydrogenase: EN73_04840.

Further reactions
* D-Fructose 1,6-bisphosphate => D-Fructose 6-phosphate. D-Fructose 1,6-bisphosphate + H2O <=> D-Fructose 6-phosphate + Orthophosphate (R00762, EC 3.1.3.11). Catalysed by fructose-1,6-bisphosphatase III: EN73_03040.
* alpha-D-Glucose <=> beta-D-Glucose (R01602, EC 5.1.3.3). Catalysed by aldose 1-epimerase: EN73_02630.
* beta-D-Glucose => beta-D-Glucose 6-phosphate. ATP + beta-D-Glucose <=> ADP + beta-D-Glucose 6-phosphate (R01600, EC 2.7.1.2). Catalysed by glucokinase: EN73_02820.
* alpha-D-Glucose 6-phosphate <=> beta-D-Glucose 6-phosphate (R02739, EC 5.3.1.9). Catalysed by glucose-6-phosphate isomerase: pgi.
* alpha-D-Glucose 6-phosphate <=> beta-D-Fructose 6-phosphate (R02740, EC 5.3.1.9). Catalysed by glucose-6-phosphate isomerase: pgi.
* D-Glyceraldehyde 3-phosphate => 3-Phospho-D-glycerate. D-Glyceraldehyde 3-phosphate + NADP+ + H2O <=> 3-Phospho-D-glycerate + NADPH + H+ (R01058, EC 1.2.1.9). Catalysed by glyceraldehyde-3-phosphate dehydrogenase (NADP+): EN73_04550.
* Pyruvate <=> Phosphoenolpyruvate. ATP + Pyruvate + Orthophosphate <=> AMP + Phosphoenolpyruvate + Diphosphate (R00206, EC 2.7.9.1). Catalysed by pyruvate, orthophosphate dikinase: EN73_08180.
* (S)-Lactate <=> Pyruvate. (S)-Lactate + NAD+ <=> Pyruvate + NADH + H+ (R00703, EC 1.1.1.27). Catalysed by L-lactate dehydrogenase: EN73_05090, EN73_00885.
* Ethanol <=> Acetaldehyde. Ethanol + NAD+ <=> Acetaldehyde + NADH + H+ (R00754, EC 1.1.1.1). Catalysed by acetaldehyde dehydrogenase / alcohol dehydrogenase: EN73_00440; alcohol dehydrogenase, propanol-preferring: adhP (EN73_00445).
* D-Glucose 1-phosphate <=> alpha-D-Glucose 6-phosphate (R00959, EC 5.4.2.2). Catalysed by phosphoglucomutase: EN73_05520, EN73_02925.
* Salicin 6-phosphate => beta-D-Glucose 6-phosphate. Salicin 6-phosphate + H2O <=> Salicyl alcohol + beta-D-Glucose 6-phosphate (R05134, EC 3.2.1.86). Catalysed by 6-phospho-beta-glucosidase: EN73_05695, EN73_04395.
* Arbutin 6-phosphate => beta-D-Glucose 6-phosphate. Arbutin 6-phosphate + H2O <=> Hydroquinone + beta-D-Glucose 6-phosphate (R05133, EC 3.2.1.86). Catalysed by 6-phospho-beta-glucosidase: EN73_05695, EN73_04395.

Modules complete in this genome
* Glycolysis, core module involving three-carbon compounds (M00002)
* Glycolysis (Embden-Meyerhof pathway), glucose => pyruvate (M00001)
* Pyruvate oxidation, pyruvate => acetyl-CoA (M00307)
